AGORA2 Pseudomonas fluorescens LMG 5329: Cholesterol metabolism
Organism: Pseudomonas fluorescens LMG 5329
3 reactions and 2 genes.
Reactions are grouped by the subsystem they have in other AGORA2 strains.

1. Dimethylallyltranstransferase, EC 2.5.1.1
   Dimethylallyl diphosphate + Isopentenyl diphosphate => Geranyl diphosphate + Diphosphate  (cytoplasm)
   Genes: unknown gene and K814_RS06705 and unknown genes

2. Geranyltranstransferase, EC 2.5.1.10
   Geranyl diphosphate + Isopentenyl diphosphate => Farnesyl diphosphate + Diphosphate  (cytoplasm)
   Genes: unknown genes and K814_RS06705

3. Farnesyltranstransferase (Trans, Trans, Cis-Geranylgeranyl Diphosphate-Generating), EC 2.5.1.-
   Farnesyl diphosphate + Isopentenyl diphosphate => Diphosphate + trans,trans,cis-Geranylgeranyl diphosphate  (cytoplasm)
   Genes: K814_RS09185

Genes: K814_RS06705, K814_RS09185